Lactobacillus casei 12A (Tjmoutinho/Lactobacillus): Porphyrin and chlorophyll metabolism
Organism: Lacticaseibacillus casei 12A
14 reactions and 3 genes.
The model file names no subsystems; reactions are grouped by the subsystem or pathway that their identifiers have in BiGG, VMH, KEGG or MetaCyc, so a group may be only a fragment of its pathway.

1. L-Glutamate:tRNA(Glu) ligase (AMP-forming), EC 6.1.1.17, 6.1.1.24
   ATP + L-Glutamate + tRNA-Glu → PPi + AMP + H+ + L-Glutamyl-tRNA-Glu  (cytosol)
   Genes: 1051650_._8_._peg_._726

2. Coproporphyrinogen:oxygen oxidoreductase(decarboxylating), EC 1.3.3.3
   O2 + 2 H+ + CoproporphyrinogenIII ⇌ 2 H2O + 2 CO2 + ProtoporphyrinogenIX  (cytosol)
   Genes: 1051650_._8_._peg_._1999

3. protoheme ferro-lyase (protoporphyrin-forming), EC 4.99.1.1
   Protoporphyrin + Fe2+ ⇌ Heme + 2 H+  (cytosol)
   Genes: 1051650_._8_._peg_._2472

4. Nicotinate-nucleotide:dimethylbenzimidazole phospho-D-ribosyltransferase, EC 2.4.2.21
   Nicotinate ribonucleotide + Dimethylbenzimidazole → H+ + Niacin + alpha-Ribazole 5'-phosphate  (cytosol)

5. alpha-ribazole 5-phosphate phosphatase, EC 3.1.3.73
   H2O + alpha-Ribazole 5'-phosphate → Phosphate + alpha-Ribazole  (cytosol)

6. Adenosylcobalamin 5'-phosphate synthase, EC 2.7.8.26
   alpha-Ribazole + Adenosylcobinamide-GDP → H+ + GMP + Calomide  (cytosol)

7. Uroporphyrinogen-III carboxy-lyase, EC 4.1.1.37
   4 CO2 + CoproporphyrinogenIII → 4 H+ + UroporphyrinogenIII  (cytosol)

8. S-Adenosyl-L-methionine:uroporphyrin-III C-methyltransferase, EC 2.1.1.107
   2 S-Adenosyl-L-methionine + UroporphyrinogenIII → 2 S-Adenosyl-homocysteine + H+ + Precorrin 2  (cytosol)

9. S-Adenosyl-L-methionine:uroporphyrin-III C-methyltransferase, EC 1.3.1.76
   NAD + Precorrin 2 → NADH + 2 H+ + Sirohydrochlorin  (cytosol)

10. S-Adenosyl-L-methionine:uroporphyrin-III C-methyltransferase, EC 4.99.1.4
   Sirohydrochlorin + Fe2+ → 2 H+ + Siroheme  (cytosol)

11. ATP:cobinamide Cobeta-adenosyltransferase, EC 2.5.1.17
   ATP + H+ + Cobinamide → Triphosphate + Adenosyl cobinamide  (cytosol)

12. rxn04413, EC 2.7.1.156
   GTP + Adenosyl cobinamide → GDP + H+ + Adenosyl cobinamide phosphate  (cytosol)

13. Adenosyl cobinamide phosphate guanyltransferase, EC 2.7.7.62
   GTP + Adenosyl cobinamide phosphate → PPi + H+ + Adenosylcobinamide-GDP  (cytosol)

14. Protoporphyrinogen-IX:oxygen oxidoreductase, EC 1.3.3.4
   6 H2O + 2 Protoporphyrin → 3 O2 + 2 ProtoporphyrinogenIX  (cytosol)

Genes: 1051650_._8_._peg_._726, 1051650_._8_._peg_._1999, 1051650_._8_._peg_._2472